Glutamate metabolism in Streptococcus mutans SF14
Subsystem of AGORA2 Streptococcus mutans SF14, a genome-scale metabolic model of Streptococcus mutans SF14, version 2.01. It holds 6 reactions and 12 genes.

1. D-Glutamate hydro-lyase (cyclizing) (GLUHL)
   D-Glutamate <=> 5-Oxo-D-proline + H2O  (cytosol)
   Genes: WP_002294663.1 or SMU81_RS09075

2. glutamate racemase (GLUR), EC 5.1.1.3
   D-Glutamate <=> L-glutamate  (cytosol)
   Genes: (SMU81_RS03220 or racE) or WP_002271134.1

3. ATP:L-glutamate 1-phosphotransferase (G1PT)
   ATP + L-glutamate + H+ <=> ADP + L-Glutamyl 1-phosphate  (cytosol)
   Genes: WP_002262488.1 or SMU81_RS06330

4. Glutamine Synthetase (GLNS), EC 6.3.1.2
   ATP + L-glutamate + Ammonium => ADP + L-glutamine + H+ + phosphate  (cytosol)
   Genes: SMU81_RS06315

5. L-Glutamate:NADP+ oxidoreductase (transaminating) (GLUOX), EC 1.4.1.13
   2 L-glutamate + NADP+ <=> 2-Oxoglutarate + L-glutamine + H+ + NADPH  (cytosol)
   Genes: (SMU81_RS06310 or SMU81_RS01700 or SMU81_RS06305) and unknown gene

6. glutamate dehydrogenase (NADP) (GLUDy), EC 1.4.1.4
   L-glutamate + H2O + NADP+ <=> 2-Oxoglutarate + H+ + NADPH + Ammonium  (cytosol)
   Genes: SMU81_RS00125